Galactose metabolism in Staphylococcus aureus (strain ED98)
Subsystem of Path2Models BMID000000140730, a genome-scale metabolic model of Staphylococcus aureus (strain ED98). It holds 17 reactions and 18 genes.
The model assigns no subsystems; reactions are grouped by the KEGG pathway of their KEGG reaction, so a group may be only a fragment of its pathway. Arrows are two-way because the pipeline did not curate directions.

- alpha-D-glucose 6-phosphate(2-) ⇌ alpha-D-glucose 1-phosphate(2-) in the intracellular. alpha-D-Glucose 1-phosphate 1,6-phosphomutase (EC 5.4.2.10, 5.4.2.2, 5.4.2.5, 5.4.2.6, 5.4.2.8), encoded by SAAV_2558.
- H(+) + diphosphate(3-) + UDP-D-glucose(2-) ⇌ H(+) + UTP (3-) + alpha-D-glucose 1-phosphate(2-) in the intracellular. UTP:alpha-D-glucose-1-phosphate uridylyltransferase (EC 2.7.7.9), encoded by SAAV_2565.
- 2 H(+) + D-tagatose 1,6-bisphosphate + UDP ⇌ UTP (3-) + D-tagatofuranose 6-phosphate(2-) in the intracellular. UTP:D-Tagatose 6-phosphate 1-phosphotransferase (EC 2.7.1.11), encoded by SAAV_1688 or SAAV_2254.
- H(+) + D-tagatose 1,6-bisphosphate + ADP ⇌ ATP + D-tagatofuranose 6-phosphate(2-) in the intracellular. ATP:D-tagatose-6-phosphate 1-phosphotransferase (EC 2.7.1.11, 2.7.1.144, 2.7.1.145, 2.7.1.56), encoded by SAAV_2254 or SAAV_1688.
- 2 H(+) + D-tagatose 1,6-bisphosphate + CDP ⇌ CTP(3-) + D-tagatofuranose 6-phosphate(2-) in the intracellular. CTP:D-Tagatose 6-phosphate 1-phosphotransferase (EC 2.7.1.11), encoded by SAAV_1688 or SAAV_2254.
- 2 H(+) + D-tagatose 1,6-bisphosphate + IDP ⇌ ITP(3-) + D-tagatofuranose 6-phosphate(2-) in the intracellular. ITP:D-Tagatose 6-phosphate 1-phosphotransferase (EC 2.7.1.11), encoded by SAAV_1688 or SAAV_2254.
- D-tagatofuranose 6-phosphate(2-) ⇌ D-galactose 6-phosphate in the intracellular. D-Galactose 6-phosphate ketol-isomerase (EC 5.3.1.26), encoded by SAAV_2255 or SAAV_2256.
- H2O + lactose 6-phosphate ⇌ beta-D-glucose + D-galactose 6-phosphate in the intracellular. Lactose 6-phosphate 6-phosphogalactohydrolase (EC 3.2.1.85), encoded by SAAV_2250.
- H(+) + alpha-D-glucose 6-phosphate(2-) + ADP ⇌ ATP + alpha-D-glucose in the intracellular. ATP:alpha-D-glucose 6-phosphotransferase (EC 2.7.1.1, 2.7.1.2), encoded by SAAV_1539.
- H2O + alpha-D-glucose 6-phosphate(2-) ⇌ phosphate + alpha-D-glucose in the intracellular. alpha-D-Glucose 6-phosphate phosphohydrolase (EC 3.1.3.9), encoded by SAAV_1539.
- 2 H(+) + galactitol 1-phosphate + Protein histidine ⇌ galactitol + Protein N(pi)-phospho-L-histidine in the intracellular. Protein-N(pai)-phosphohistidine:sugar N(pai)-phosphotransferase (EC 2.7.1.69), encoded by SAAV_0211 or SAAV_0212 or SAAV_0214.
- 2 H(+) + lactose 6-phosphate + Protein histidine ⇌ lactose + Protein N(pi)-phospho-L-histidine in the intracellular. Protein-N(pai)-phosphohistidine:sugar N(pai)-phosphotransferase (EC 2.7.1.69), encoded by SAAV_2251 or SAAV_2252.
- D-tagatose 1,6-bisphosphate ⇌ D-glyceraldehyde 3-phosphate + glycerone phosphate in the intracellular. D-tagatose 1,6-bisphosphate D-glyceraldehyde-3-phosphate-lyase (glycerone-phosphate-forming) (EC 4.1.2.40), encoded by SAAV_2253.
- stachyose + H2O ⇌ beta-D-fructofuranose + manninotriose in the intracellular. Stachyose fructohydrolase (EC 3.2.1.26), encoded by SAAV_2089.
- sucrose + H2O ⇌ beta-D-fructofuranose + D-glucopyranose in the intracellular. sucrose glucohydrolase (EC 3.2.1.10, 3.2.1.20, 3.2.1.26, 3.2.1.48), encoded by SAAV_1498.
- H2O + raffinose ⇌ melibiose + beta-D-fructofuranose in the intracellular. Raffinose fructohydrolase (EC 3.2.1.26), encoded by SAAV_2089.
- UDP-D-glucose(2-) ⇌ UDP-alpha-D-galactose in the intracellular. UDP-glucose 4-epimerase (EC 5.1.3.2), encoded by SAAV_0096 or SAAV_0130.

Genes: SAAV_2558, SAAV_1539, SAAV_2565, SAAV_0211, SAAV_0212, SAAV_0214, SAAV_2254, SAAV_1688, SAAV_2253, SAAV_2250, SAAV_2089, SAAV_1498, SAAV_2251, SAAV_2252, SAAV_0096, SAAV_0130, SAAV_2255, SAAV_2256